One subsystem of GCA_030284685.1 (dienerlab/2026_strain_course), a genome-scale metabolic model of an organism or community that the file does not name: 5 reactions and 3 genes.

reaction | equation | compartment | EC | gene rule | PMID
(R)-4'-Phosphopantothenate:L-cysteine ligase | CTP + L-Cysteine + 4-phosphopantothenate → PPi + 2 H+ + CMP + (R)-4'-Phosphopantothenoyl-L-cysteine | cytosol | 6.3.2.5 | - | -
N-[(R)-4'-Phosphopantothenoyl]-L-cysteine carboxy-lyase | H+ + (R)-4'-Phosphopantothenoyl-L-cysteine → CO2 + Phosphopantetheine | cytosol | 4.1.1.36 | JASUZV010000001_1_75 | -
ATP:pantetheine-4'-phosphate adenylyltransferase | ATP + Phosphopantetheine ⇌ PPi + Dephospho-CoA | cytosol | 2.7.7.3 | JASUZV010000004_1_6 | -
ATP:dephospho-CoA 3'-phosphotransferase | ATP + Dephospho-CoA → H+ + ADP + CoA | cytosol | 2.7.1.24 | JASUZV010000008_1_95 | -
(R)-4'-Phosphopantothenate:L-cysteine ligase | ATP + L-Cysteine + 4-phosphopantothenate → PPi + 2 H+ + AMP + (R)-4'-Phosphopantothenoyl-L-cysteine | cytosol | 6.3.2.5 | - | -

Subsystem: coenzyme A biosynthesis I (prokaryotic)